Phosphatidylethanolamine Biosynthesis PE(22:0/24:1(15Z)) (SMP0015663, PW016535)

Organism: Homo sapiens
Category: Metabolite Pathway / Metabolic

Summary:
Phosphatidylethanolamines (PE) are a class of phospholipids that incorporate a phosphoric acid headgroup into a diacylglycerol backbone. They are the second most abundant phospholipid in eukaryotic cell membranes, and contrary to phosphatidylcholine, it is concentrated with phosphatidylserine in the cell membrane's inner leaflet. In Homo sapiens, there exist two phosphatidylethanolamine biosynthesis pathways. In the visualization, all enzymes that are dark green in colour are membrane-localized. The first pathway synthesizes phosphatidylethanolamine from ethanolamine via the Kennedy pathway. First, the cytosol-localized enzyme choline/ethanolamine kinase catalyzes the conversion of choline into phosphocholine. Second, choline-phosphate cytidylyltransferase, localized to the endoplasmic reticulum membrane, catalyzes the conversion of phosphocholine to CDP-choline. Last, choline/ethanolaminephosphotransferase catalyzes phosphatidylcholine biosynthesis from CDP-choline. It requires either magnesium or manganese ions as cofactors. Phosphatidylethanolamine is also synthesized from phosphatidylserine at the mitochondrial inner membrane by phosphatidylserine decarboxylase. Phosphatidylserine, itself, is synthesized using a base-exchange reaction with phosphatidylcholine. This reaction is catalyzed by phosphatidylserine synthase which is located in the endoplasmic reticulum membrane.

Steps:
1. L-Serine + PC(22:0/24:1(15Z)) => Choline + PS(22:0/24:1(15Z)); enzyme: Phosphatidylserine synthase 1 (PTDSS1); EC 2.7.8.-
2. PS(22:0/24:1(15Z)) => PE(22:0/24:1(15Z)) + Carbon dioxide; enzyme: Phosphatidylserine decarboxylase proenzyme (PISD)
3. Ethanolamine + Adenosine triphosphate => Adenosine diphosphate + Hydrogen Ion + O-Phosphoethanolamine; enzyme: Choline kinase alpha (CHKA); EC 2.7.1.82
4. Cytidine triphosphate + O-Phosphoethanolamine => CDP-Ethanolamine + Pyrophosphate; enzyme: Ethanolamine-phosphate cytidylyltransferase (PCYT2); EC 2.7.7.14
5. CDP-Ethanolamine + DG(22:0/24:1(15Z)/0:0) => Cytidine monophosphate + PE(22:0/24:1(15Z)); enzyme: Choline/ethanolaminephosphotransferase 1 (CEPT1)

Linked pathways:
Phosphatidylcholine Biosynthesis via PC(22:0/24:1(15Z))

Proteins:
Phosphatidylserine synthase 1 (PTDSS1, P48651); Phosphatidylserine decarboxylase proenzyme (PISD, Q9UG56); Ethanolamine-phosphate cytidylyltransferase (PCYT2, Q99447); Choline/ethanolaminephosphotransferase 1 (CEPT1, Q9Y6K0); Choline kinase alpha (CHKA, P35790)

Metabolites:
Adenosine diphosphate; Adenosine triphosphate; CDP-Ethanolamine; Carbon dioxide; Choline; Cytidine monophosphate; Cytidine triphosphate; DG(22:0/24:1(15Z)/0:0); Ethanolamine; Hydrogen Ion; L-Serine; O-Phosphoethanolamine; PC(22:0/24:1(15Z)); PE(22:0/24:1(15Z)); PS(22:0/24:1(15Z)); Pyrophosphate

References:
PMID 22791820, PMID 10893425, PMID 19915674, PMID 1618328, PMID 16554811, PMID 15489334, PMID 9083101, PMID 14702039